Glycine, serine, alanine, and threonine metabolism in Acinetobacter baumannii NIPH 527
Subsystem of AGORA2 Acinetobacter baumannii NIPH 527, a genome-scale metabolic model of Acinetobacter baumannii NIPH 527, version 2.01. It holds 22 reactions and 27 genes.

- ammonioacetone + H2O + O2 -> Hydrogen peroxide + methylglyoxal + Ammonium in the cytosol. Aminoacetone:Oxygen Oxidoreductase (Deaminating) (Flavin-Containing) (EC 1.4.3.21, 1.4.3.4, 1.4.3.6), encoded by F921_RS14560. Rhea 28189; KEGG R02529; MetaNetX MNXR95149.
- L-aspartate + ATP -> 4-Phospho-L-aspartate + ADP in the cytosol. aspartate kinase, irreversible, encoded by 1217635.3.2563.peg.
- L-Aspartate 4-semialdehyde + NADP+ + phosphate <-> 4-Phospho-L-aspartate + H+ + NADPH in the cytosol. aspartate-semialdehyde dehydrogenase (EC 1.2.1.11), encoded by 1217635.3.3280_2.peg. MetaNetX MNXR832.
- Choline + NAD+ -> betaine aldehyde + H+ + NADH in the cytosol. choline dehydrogenase (EC 1.1.1.-, 1.1.1.1), encoded by F921_RS19755. Rhea 33054; KEGG R08557; MetaNetX MNXR96697.
- betaine aldehyde + H2O + NAD+ -> glycine betaine + 2 H+ + NADH in the cytosol. betaine-aldehyde dehydrogenase (EC 1.2.1.8), encoded by F921_RS19750. Rhea 15308; KEGG R02565; MetaNetX MNXR96237.
- betaine aldehyde + H2O + NADP+ -> glycine betaine + 2 H+ + NADPH in the cytosol. betaine-aldehyde dehydrogenase (EC 1.2.1.8), encoded by F921_RS19750. Rhea 30070; KEGG R02566; MetaNetX MNXR96238.
- O2 + D-proline -> 1-pyrroline-2-carboxylate + Hydrogen peroxide + H+ in the cytosol. pro-D[c]:oxygen oxidoreductase (deaminating) (EC 1.4.3.3), encoded by F921_RS17505. MetaNetX MNXR68756.
- H+ + 3-hydroxypyruvate + NADH <-> D-glycerate + NAD+ in the cytosol. glycerate dehydrogenase (EC 1.1.1.29), encoded by F921_RS12560. MetaNetX MNXR2769.
- H+ + 3-hydroxypyruvate + NADPH <-> D-glycerate + NADP+ in the cytosol. Glycerate dehydrogenase (NADP) (EC 1.1.1.79, 1.1.1.81), encoded by F921_RS12560. MetaNetX MNXR3016.
- L-homoserine + NAD+ <-> L-Aspartate 4-semialdehyde + H+ + NADH in the cytosol. homoserine dehydrogenase (NADH) (EC 1.1.1.3), encoded by 1217635.3.1938.peg or 1217635.3.3455.peg. MetaNetX MNXR3044.
- L-homoserine + NADP+ <-> L-Aspartate 4-semialdehyde + H+ + NADPH in the cytosol. homoserine dehydrogenase (NADPH) (EC 1.1.1.3), encoded by 1217635.3.1938.peg or 1217635.3.3455.peg. MetaNetX MNXR3045.
- ATP + L-homoserine -> ADP + H+ + O-phosphonato-L-homoserine(2-) in the cytosol. homoserine kinase (EC 2.7.1.39), encoded by 1217635.3.243_6.peg. Rhea 13988; KEGG R01771; MetaNetX MNXR100737.
- H2O + O-phosphonato-L-homoserine(2-) -> phosphate + L-threonine in the cytosol. Threonine Synthase (EC 4.2.3.1), encoded by 1217635.3.3456.peg. KEGG R01466; MetaNetX MNXR104846.
- L-threonine -> 2-Oxobutanoate + Ammonium in the cytosol. L-Threonine Deaminase (EC 4.3.1.19), encoded by 1217635.3.1690_1.peg or 1217635.3.638_2.peg. KEGG R00996; MetaNetX MNXR104714.
- 3-Phospho-D-glycerate + NAD+ <-> 3-phosphonatooxypyruvate(3-) + H+ + NADH in the cytosol. 3-Phospho-D-glycerateNAD+ 2-oxidoreductase (EC 1.1.1.95), encoded by F921_RS07495. MetaNetX MNXR4184.
- 3-phosphonatooxypyruvate(3-) + L-glutamate -> 2-Oxoglutarate + O-Phospho-L-serine in the cytosol. Phosphoserine Transaminase (EC 2.6.1.52), encoded by 1217635.3.888_2.peg. Rhea 14332; KEGG R04173; MetaNetX MNXR103225.
- H2O + O-Phospho-L-serine -> phosphate + L-serine in the cytosol. Phosphoserine Phosphatase (L-Serine) (EC 3.1.3.3), encoded by 1217635.3.3295_4.peg or 1217635.3.441_4.peg or 1217635.3.655_4.peg or 1217635.3.96_4.peg or 1217635.3.974_4.peg. Rhea 21211; KEGG R00582; MetaNetX MNXR103260.
- L-serine + 5,6,7,8-Tetrahydrofolate <-> Glycine + H2O + 5,10-Methylenetetrahydrofolate in the cytosol. Glycine Hydroxymethyltransferase, Reversible (EC 2.1.2.1), encoded by 1217635.3.1244.peg. Rhea 15484; KEGG R00945; MetaNetX MNXR100142.
- Glycine + H+ + Lipoylprotein -> S-Aminomethyldihydrolipoylprotein + CO2 in the cytosol. glycine-cleavage complex (EC 1.4.4.2), encoded by F921_RS09895 or F921_RS09900 or F921_RS06560. MetaNetX MNXR55549.
- S-Aminomethyldihydrolipoylprotein + 5,6,7,8-Tetrahydrofolate -> Dihydrolipolprotein + 5,10-Methylenetetrahydrofolate + Ammonium in the cytosol. glycine cleavage complex (EC 2.1.2.10), encoded by F921_RS16255 and unknown gene. MetaNetX MNXR82977.
- Dihydrolipolprotein + NAD+ -> H+ + Lipoylprotein + NADH in the cytosol. glycine-cleavage complex (EC 1.8.1.4), encoded by F921_RS08355 or (F921_RS16255 and (F921_RS06560 or F921_RS09895 or F921_RS09900)) or (unknown gene and F921_RS16255 and unknown gene). MetaNetX MNXR2572.
- D-serine -> Ammonium + Pyruvate in the cytosol. d_Serine deaminase (EC 4.3.1.18), encoded by F921_RS19520. MetaNetX MNXR84189.